De Novo Triacylglycerol Biosynthesis TG(i-20:0/12:0/15:0) (SMP0111012, PW112055)

Organism: Bos taurus
Category: Metabolic
Propagated by homology from PW040774

Summary:
A triglyceride (TG, triacylglycerol, TAG, or triacylglyceride) is an ester derived from glycerol and three fatty acids. Triglycerides are the main constituents of body fat in humans and other animals, as well as vegetable fat. They are also present in the blood to enable the bidirectional transference of adipose fat and blood glucose from the liver, and are a major component of human skin oils (Wikipedia). De novo biosynthesis of triglycerides is also known as the phosphatidic acid pathway, and it is mainly associated with the liver and adipose tissue. All membrane-localized enzymes are coloured dark green in the image. First, dihydroxyacetone phosphate (or glycerone phosphate) from glycolysis is used by the cytosolic enzyme glycerol-3-phosphate dehydrogenase [NAD(+)] to synthesize sn-glycerol 3-phosphate. Second, the mitochondrial outer membrane enzyme glycerol-3-phosphate acyltransferase esterifies an acyl-group to the sn-1 position of sn-glycerol 3-phosphate to form 1-acyl-sn-glycerol 3-phosphate (lysophosphatidic acid or LPA). The next three steps are localized to the endoplasmic reticulum membrane. The enzyme 1-acyl-sn-glycerol-3-phosphate acyltransferase converts LPA into phosphatidic acid (1,2-diacyl-sn-glycerol 3-phosphate) by esterifying an acyl-group to the sn-2 position of the glycerol backbone. Next, magnesium-dependent phosphatidate phosphatase catalyzes the conversion of phosphatidic acid into diacylglycerol. Last, the enzyme diacylglycerol O-acyltransferase synthesizes triacylglycerol from diacylglycerol and a fatty acyl-CoA.

Proteins:
Glycerol-3-phosphate dehydrogenase [NAD(+)], cytoplasmic (GPD1, Q5EA88); Dihydroxyacetone phosphate acyltransferase (GNPAT, A4IF87); Lipin 1 (LPIN1, E1BPE8); Diacylglycerol O-acyltransferase 1 (DGAT1, Q8MK44); 1-acyl-sn-glycerol-3-phosphate acyltransferase alpha (AGPAT1, Q95JH2)

Metabolites:
Coenzyme A; DG(i-20:0/12:0/0:0); Dihydroxyacetone phosphate; Glycerol 3-phosphate; Hydrogen Ion; Isoeicosanoyl-CoA; LPA(i-20:0/0:0); Lauroyl-CoA; NAD; NADH; PA(i-20:0/12:0); Pentadecanoyl-CoA; Phosphate; TG(i-20:0/12:0/15:0); Water

Reactions:
1. NADH + Dihydroxyacetone phosphate + Hydrogen Ion => NAD + Glycerol 3-phosphate; catalysed by Glycerol-3-phosphate dehydrogenase [NAD(+)], cytoplasmic (GPD1)
2. Isoeicosanoyl-CoA + Glycerol 3-phosphate => Coenzyme A + LPA(i-20:0/0:0); catalysed by Dihydroxyacetone phosphate acyltransferase (GNPAT)
3. Transport: LPA(i-20:0/0:0) [Mitochondrial Outer Membrane] => LPA(i-20:0/0:0) [Endoplasmic Reticulum Membrane]
4. LPA(i-20:0/0:0) + Lauroyl-CoA => Coenzyme A + PA(i-20:0/12:0); catalysed by 1-acyl-sn-glycerol-3-phosphate acyltransferase alpha (AGPAT1)
5. Water + PA(i-20:0/12:0) => DG(i-20:0/12:0/0:0) + Phosphate; catalysed by Lipin 1 (LPIN1)
6. DG(i-20:0/12:0/0:0) + Pentadecanoyl-CoA => Coenzyme A + TG(i-20:0/12:0/15:0); catalysed by Diacylglycerol O-acyltransferase 1 (DGAT1)

Linked pathways:
Glycolysis via Dihydroxyacetone phosphate

References:
PMID 8944226